SwH2_transposed_filled_constrained (YahyaFarooqi/AntiGEM): Glycolysis / Gluconeogenesis
Organism: Bacillus subtilis subsp. subtilis str. 168
10 reactions and 14 genes.
The model file names no subsystems; reactions are grouped by the subsystem or pathway that their identifiers have in BiGG, VMH, KEGG or MetaCyc, so a group may be only a fragment of its pathway.

1. Enolase, EC 4.2.1.11
   D-Glycerate 2-phosphate <-> H2O + Phosphoenolpyruvate  (cytosol)
   Genes: eno

2. Pyruvate kinase, EC 2.7.1.40
   ADP + H+ + Phosphoenolpyruvate -> ATP + Pyruvate  (cytosol)
   Genes: pyk

3. Pyruvate dehydrogenase, EC 1.8.1.4, 1.2.1.51, 1.2.4.1, 2.3.1.12
   CoA + NAD+ + Pyruvate -> Acetyl-CoA + CO2 + NADH  (cytosol)
   Genes: pdhA and pdhB and pdhC and pdhD

4. Glucose-6-phosphate isomerase, EC 5.3.1.9
   D-Glucose 6-phosphate <-> D-Fructose 6-phosphate  (cytosol)
   Genes: pgi

5. Phosphofructokinase, EC 2.7.1.11
   ATP + D-Fructose 6-phosphate -> ADP + D-Fructose 1,6-bisphosphate + H+  (cytosol)
   Genes: pfkA

6. Fructose-bisphosphate aldolase, EC 4.1.2.13
   D-Fructose 1,6-bisphosphate <-> Dihydroxyacetone phosphate + Glyceraldehyde 3-phosphate  (cytosol)
   Genes: iolJ or fbaA

7. Triose-phosphate isomerase, EC 5.3.1.1
   Dihydroxyacetone phosphate <-> Glyceraldehyde 3-phosphate  (cytosol)
   Genes: tpiA

8. Glyceraldehyde-3-phosphate dehydrogenase, EC 1.2.1.12, 1.2.1.59
   Glyceraldehyde 3-phosphate + NAD+ + Phosphate -> 3-Phospho-D-glyceroyl phosphate + H+ + NADH  (cytosol)
   Genes: gapA

9. Phosphoglycerate kinase, EC 2.7.2.3
   3-Phospho-D-glycerate + ATP <-> 3-Phospho-D-glyceroyl phosphate + ADP  (cytosol)
   Genes: pgk

10. Phosphoglycerate mutase, EC 5.4.2.1, 5.4.2.11, 5.4.2.12
   D-Glycerate 2-phosphate <-> 3-Phospho-D-glycerate  (cytosol)
   Genes: pgm